Cardiolipin Biosynthesis CL(14:1(11Z)/15:0/15:1(11Z)/18:1(9Z)) (PW009711)

Organism: Saccharomyces cerevisiae S288C
Source: YMDB

Reactions of these enzymes among the pathway's metabolites:
1. PA(14:1(11Z)/15:0) + Hydrogen Ion + Cytidine triphosphate => Pyrophosphate + CDP-DG(14:1(11Z)/15:0); enzyme: Phosphatidate cytidylyltransferase (CDS1), Phosphatidate cytidylyltransferase, mitochondrial (TAM41)
2. CDP-DG(14:1(11Z)/15:0) + Glycerol 3-phosphate => PGP(16:0/16:0) + Hydrogen Ion + Cytidine monophosphate; enzyme: CDP-diacylglycerol--glycerol-3-phosphate 3-phosphatidyltransferase (PGS1)
3. PGP(16:0/16:0) + water => phosphate + PG(16:0/16:0); enzyme: Phosphatidylglycerophosphatase GEP4, mitochondrial (GEP4)
4. PG(16:0/16:0) + CDP-DG(15:1(11Z)/18:1(9Z)) => Cytidine monophosphate + Hydrogen Ion + CL(14:1(11Z)/15:0/15:1(11Z)/18:1(9Z)); enzyme: Cardiolipin synthase (CRD1)
5. CL(14:1(11Z)/15:0/15:1(11Z)/18:1(9Z)) => 1-MLCL(0:0/16:0/16:0/16:0); enzyme: Cld1p (N1P9W4)
6. 2-MLCL(16:0/16:0/16:0/0:0) => CL(14:1(11Z)/15:0/15:1(11Z)/18:1(9Z)); enzyme: Taz1p (N1NWI7)

Proteins:
Probable 1-acyl-sn-glycerol-3-phosphate acyltransferase (SLC1, YDL052C, P33333); Glycerol-3-phosphate O-acyltransferase 1 (GPT1, YBL011W, P32784); Glycerol-3-phosphate O-acyltransferase 2 (GPT2, YKR067W, P36148); Lysophospholipid acyltransferase (ALE1, YOR175C, Q08548); CDP-diacylglycerol--glycerol-3-phosphate 3-phosphatidyltransferase (PGS1, YCL004W, P25578); Phosphatidate cytidylyltransferase (CDS1, YBR029C, P38221); Cardiolipin synthase (CRD1, YDL142C, Q07560); Lipase 5 (TGL5, YOR081C, Q12043); Lipase 4 (TGL4, YKR089C, P36165); Phosphatidylglycerophosphatase GEP4, mitochondrial (GEP4, YHR100C, P38812); Taz1p (N1NWI7); Cld1p (N1P9W4); Mitochondrial distribution and morphology protein 35 (MDM35, YKL053C-A, O60200); Mitochondrial distribution and morphology protein 10 (MDM10, YAL010C, P18409); Maintenance of mitochondrial morphology protein 1 (MMM1, YLL006W, P41800); Mitochondrial distribution and morphology protein 34 (MDM34, YGL219C, P53083); Phosphatidate cytidylyltransferase, mitochondrial (TAM41, YGR046W, P53230); Protein UPS1, mitochondrial (UPS1, YLR193C, Q05776); Lysophosphatidic acid:oleoyl-CoA acyltransferase 1 (LOA1, YPR139C, Q06508); Mitochondrial distribution and morphology protein 12 (MDM12, YOL009C, Q92328)

Metabolites:
Coenzyme A; Glycerol 3-phosphate; Pyrophosphate; LPA(16:0/0:0); Cytidine triphosphate; Palmityl-CoA; Dihydroxyacetone phosphate; Cytidine monophosphate; NADPH; NADP; hexadec-2-enoyl-CoA; palmitoyl-CoA; hydron; water; phosphate; PA(16:0/16:1(9Z)); CL(14:1(11Z)/15:0/15:1(11Z)/18:1(9Z)); 1-MLCL(0:0/16:0/16:0/16:0); 2-MLCL(16:0/16:0/16:0/0:0); CDP-DG(14:1(11Z)/15:0); CDP-DG(15:1(11Z)/18:1(9Z)); PA(14:1(11Z)/15:0); PGP(16:0/16:0); PG(16:0/16:0); Glycerone phosphate